AGORA2 Pseudomonas fluorescens LMG 5329: Transport, periplasmatic (part 1 of 2)
Organism: Pseudomonas fluorescens LMG 5329
379 reactions.
Reactions are grouped by the subsystem they have in other AGORA2 strains.

- 1,5-Diaminopentane [extracellular] <-> 1,5-Diaminopentane [periplasm]. 1,5-Diaminopentane diffusion extracellular to periplasm, no gene assigned.
- 1,5-Diaminopentane [cytoplasm] -> 1,5-Diaminopentane [periplasm]. 1,5-Diaminopentane (cadaverine) export, periplasmatic, no gene assigned.
- 2-Hydroxyphenylacetate [extracellular] <-> 2-Hydroxyphenylacetate [periplasm]. 2-Hydroxyphenylacetate diffusion extracellular to periplasm, no gene assigned.
- 2-Hydroxyphenylacetate [periplasm] + H+ [periplasm] <-> 2-Hydroxyphenylacetate [cytoplasm] + H+ [cytoplasm]. 2-Hydroxyphenylacetate transport in via proton symport reversible, periplasmatic, no gene assigned.
- 4-Aminobutanoate [extracellular] <-> 4-Aminobutanoate [periplasm]. 4-Aminobutanoate diffusion extracellular to periplasm, no gene assigned.
- 4-Aminobutanoate [periplasm] + H+ [periplasm] <-> 4-Aminobutanoate [cytoplasm] + H+ [cytoplasm]. Transport of 4-Aminobutyrate  via Proton Symport, Reversible, periplasmatic, no gene assigned.
- 4-Amino-5-hydroxymethyl-2-methylpyrimidine [extracellular] <-> 4-Amino-5-hydroxymethyl-2-methylpyrimidine [periplasm]. 4-Amino-5-hydroxymethyl-2-methylpyrimidine diffusion extracellular to periplasm, no gene assigned.
- 4-Amino-5-hydroxymethyl-2-methylpyrimidine [periplasm] + H+ [periplasm] -> 4-Amino-5-hydroxymethyl-2-methylpyrimidine [cytoplasm] + H+ [cytoplasm]. Hydroxymethylpyrimidine transport via proton symporter, periplasmatic, no gene assigned.
- 5-Aminosalicylic Acid (Mesalamine) [extracellular] <-> 5-Aminosalicylic Acid (Mesalamine) [periplasm]. 5-aminosalicylic acid (Mesalamine) diffusion extracellular to periplasm, no gene assigned.
- 5-Aminosalicylic Acid (Mesalamine) [periplasm] <-> 5-Aminosalicylic Acid (Mesalamine) [cytoplasm]. 5-aminosalicylic acid permease, periplasmatic, no gene assigned.
- 5-Fluorouracil [extracellular] <-> 5-Fluorouracil [periplasm]. 5-Fluorouracil diffusion extracellular to periplasm, no gene assigned.
- 5-Fluorouracil [periplasm] <-> 5-Fluorouracil [cytoplasm]. 5-Fluorouracil transport via Faciliated Diffusion, periplasmatic, no gene assigned.
- 7-Aminoclonazepam [extracellular] <-> 7-Aminoclonazepam [periplasm]. 7-Aminoclonazepam diffusion extracellular to periplasm, no gene assigned.
- 7-Aminoclonazepam [periplasm] <-> 7-Aminoclonazepam [cytoplasm]. 7-Aminoclonazepam transport, reversible, hypothetical reaction, periplasmatic, no gene assigned.
- N-Acetyl-5-Aminosalicylic Acid [cytoplasm] <-> N-Acetyl-5-Aminosalicylic Acid [periplasm]. N-Acetyl-5-Aminosalicylic Acid permease, periplasmatic, no gene assigned.
- N-Acetyl-5-Aminosalicylic Acid [extracellular] <-> N-Acetyl-5-Aminosalicylic Acid [periplasm]. N-Acetyl-5-Aminosalicylic Acid diffusion extracellular to periplasm, no gene assigned.
- Acetoacetate [extracellular] <-> Acetoacetate [periplasm]. acetoacetate diffusion extracellular to periplasm, no gene assigned.
- Acetoacetate [periplasm] + H+ [periplasm] <-> Acetoacetate [cytoplasm] + H+ [cytoplasm]. Acetoacetate Transport via Proton Symport, periplasmatic, no gene assigned.
- N-acetyl-D-glucosamine [extracellular] <-> N-acetyl-D-glucosamine [periplasm]. N-acetyl-D-glucosamine diffusion extracellular to periplasm, no gene assigned.
- N-acetyl-D-glucosamine [periplasm] + Phosphoenolpyruvate [cytoplasm] -> N-acetyl-D-glucosamine 6-phosphate(2-) [cytoplasm] + Pyruvate [cytoplasm]. N-Acetyl-D-glucosamine transport via PEP:Pyr PTS, periplasmatic, no gene assigned.
- H+ [periplasm] + Pyruvate [periplasm] <-> H+ [cytoplasm] + Pyruvate [cytoplasm]. Transport of Pyruvate Reversible via Proton Symport, periplasmatic, no gene assigned.
- N-Acetylisoniazid [cytoplasm] <-> N-Acetylisoniazid [periplasm]. N-Acetylisoniazid permease, periplasmatic, no gene assigned.
- N-Acetylisoniazid [extracellular] <-> N-Acetylisoniazid [periplasm]. N-Acetylisoniazid diffusion extracellular to periplasm, no gene assigned.
- Acetate [extracellular] <-> Acetate [periplasm]. acetate diffusion extracellular to periplasm, no gene assigned.
- Acetate [periplasm] <-> Acetate [cytoplasm]. acetate transporter, periplasmatic, no gene assigned.
- Adenine [extracellular] <-> Adenine [periplasm]. Adenine diffusion extracellular to periplasm, no gene assigned.
- Adenosylcobalamin [extracellular] <-> Adenosylcobalamin [periplasm]. Adenosylcobalamin diffusion extracellular to periplasm, no gene assigned.
- Adenosylcobalamin [periplasm] + ATP [cytoplasm] + H2O [cytoplasm] -> Adenosylcobalamin [cytoplasm] + ADP [cytoplasm] + H+ [cytoplasm] + phosphate [cytoplasm]. Adenosylcobalamin transport via ABC system, periplasmatic, no gene assigned.
- 2-Oxoglutarate [extracellular] <-> 2-Oxoglutarate [periplasm]. 2-Oxoglutarate diffusion extracellular to periplasm, no gene assigned.
- 2-Oxoglutarate [periplasm] + H+ [periplasm] <-> 2-Oxoglutarate [cytoplasm] + H+ [cytoplasm]. 2-oxoglutarate reversible transport via symport, periplasmatic, no gene assigned.
- L-alanyl-L-aspartate [extracellular] <-> L-alanyl-L-aspartate [periplasm]. L-alanyl-L-aspartate diffusion extracellular to periplasm, no gene assigned.
- L-alanyl-L-aspartate [periplasm] + ATP [cytoplasm] + H2O [cytoplasm] -> ADP [cytoplasm] + L-alanyl-L-aspartate [cytoplasm] + H+ [cytoplasm] + phosphate [cytoplasm]. L-alanyl-L-aspartate transport via ABC system, periplasmatic, no gene assigned.
- L-alanyl-L-glutamine [extracellular] <-> L-alanyl-L-glutamine [periplasm]. L-alanyl-L-glutamine diffusion extracellular to periplasm, no gene assigned.
- L-alanyl-L-glutamine [periplasm] + ATP [cytoplasm] + H2O [cytoplasm] -> ADP [cytoplasm] + L-alanyl-L-glutamine [cytoplasm] + H+ [cytoplasm] + phosphate [cytoplasm]. L-alanyl-L-glutamine transport via ABC system, periplasmatic, no gene assigned.
- L-alanyl-L-glutamate [extracellular] <-> L-alanyl-L-glutamate [periplasm]. L-alanyl-L-glutamate diffusion extracellular to periplasm, no gene assigned.
- L-alanyl-L-glutamate [periplasm] + ATP [cytoplasm] + H2O [cytoplasm] -> ADP [cytoplasm] + L-alanyl-L-glutamate [cytoplasm] + H+ [cytoplasm] + phosphate [cytoplasm]. L-alanyl-L-glutamate transport via ABC system, periplasmatic, no gene assigned.
- L-alanylglycine [extracellular] <-> L-alanylglycine [periplasm]. L-alanylglycine diffusion extracellular to periplasm, no gene assigned.
- L-alanylglycine [periplasm] + ATP [cytoplasm] + H2O [cytoplasm] -> ADP [cytoplasm] + L-alanylglycine [cytoplasm] + H+ [cytoplasm] + phosphate [cytoplasm]. L-alanylglycine transport via ABC system, periplasmatic, no gene assigned.
- L-alanyl-L-histidine [extracellular] <-> L-alanyl-L-histidine [periplasm]. L-alanyl-L-histidine diffusion extracellular to periplasm, no gene assigned.
- L-alanyl-L-histidine [periplasm] + ATP [cytoplasm] + H2O [cytoplasm] -> ADP [cytoplasm] + L-alanyl-L-histidine [cytoplasm] + H+ [cytoplasm] + phosphate [cytoplasm]. L-alanyl-L-histidine transport via ABC system, periplasmatic, no gene assigned.
- L-alanyl-L-leucine [extracellular] <-> L-alanyl-L-leucine [periplasm]. L-alanyl-L-leucine diffusion extracellular to periplasm, no gene assigned.
- L-alanyl-L-leucine [periplasm] + ATP [cytoplasm] + H2O [cytoplasm] -> ADP [cytoplasm] + L-alanyl-L-leucine [cytoplasm] + H+ [cytoplasm] + phosphate [cytoplasm]. L-alanyl-L-leucine transport via ABC system, periplasmatic, no gene assigned.
- L-alanyl-L-threonine [extracellular] <-> L-alanyl-L-threonine [periplasm]. L-alanyl-L-threonine diffusion extracellular to periplasm, no gene assigned.
- L-alanyl-L-threonine [periplasm] + ATP [cytoplasm] + H2O [cytoplasm] -> ADP [cytoplasm] + L-alanyl-L-threonine [cytoplasm] + H+ [cytoplasm] + phosphate [cytoplasm]. L-alanyl-L-threonine transport via ABC system, periplasmatic, no gene assigned.
- D-alanine [extracellular] <-> D-alanine [periplasm]. D-alanine diffusion extracellular to periplasm, no gene assigned.
- D-alanine [periplasm] + H+ [periplasm] <-> D-alanine [cytoplasm] + H+ [cytoplasm]. D-Alanine Transport via Proton Symport, periplasmatic, no gene assigned.
- L-alanine [extracellular] <-> L-alanine [periplasm]. L-alanine diffusion extracellular to periplasm, no gene assigned.
- L-alanine [periplasm] <-> L-alanine [cytoplasm]. Transport of Alanine via Pat4, periplasmatic, no gene assigned.
- L-alanine [periplasm] + H+ [periplasm] -> L-alanine [cytoplasm] + H+ [cytoplasm]. L-alanine transport in via proton symport, periplasmatic, no gene assigned.
- Allantoin [extracellular] <-> Allantoin [periplasm]. Allantoin diffusion extracellular to periplasm, no gene assigned.
- Allantoin [periplasm] + H+ [periplasm] <-> Allantoin [cytoplasm] + H+ [cytoplasm]. Allatoin transport in via proton symport, periplasmatic, no gene assigned.
- 7-Amino Nitrozepam [extracellular] <-> 7-Amino Nitrozepam [periplasm]. 7-Amino Nitrozepam diffusion extracellular to periplasm, no gene assigned.
- 7-Amino Nitrozepam [periplasm] <-> 7-Amino Nitrozepam [cytoplasm]. 7-Amino Nitrozepam transport, reversible, hypothetical reaction, periplasmatic, no gene assigned.
- L-arabinose [extracellular] <-> L-arabinose [periplasm]. L-arabinose diffusion extracellular to periplasm, no gene assigned.
- L-arabinose [periplasm] + ATP [cytoplasm] + H2O [cytoplasm] -> ADP [cytoplasm] + L-arabinose [cytoplasm] + H+ [cytoplasm] + phosphate [cytoplasm]. L-arabinose transport via ABC system, periplasmatic (EC 3.6.3.17), no gene assigned.
- Arbutin [extracellular] <-> Arbutin [periplasm]. Arbutin diffusion extracellular to periplasm, no gene assigned.
- Arbutin [periplasm] + Phosphoenolpyruvate [cytoplasm] -> Arbutin 6-phosphate [cytoplasm] + Pyruvate [cytoplasm]. arbutin transport via PEP:Pyr PTS, periplasmatic, no gene assigned.
- L-arginine [extracellular] <-> L-arginine [periplasm]. L-arginine diffusion extracellular to periplasm, no gene assigned.
- L-arginine [periplasm] + Ornithine [cytoplasm] <-> L-arginine [cytoplasm] + Ornithine [periplasm]. Y+Lat2 Utilized Transport, periplasmatic, no gene assigned.
- ATP [cytoplasm] + H2O [cytoplasm] + Ornithine [periplasm] -> ADP [cytoplasm] + H+ [cytoplasm] + Ornithine [cytoplasm] + phosphate [cytoplasm]. ornithine transport via ABC system, periplasmatic (EC 3.6.3.21), no gene assigned.
- H+ [periplasm] + Ornithine [periplasm] <-> H+ [cytoplasm] + Ornithine [cytoplasm]. orntithine reversible transport in via proton symport, periplasmatic, no gene assigned.
- Ornithine [extracellular] <-> Ornithine [periplasm]. Ornithine diffusion extracellular to periplasm, no gene assigned.
- L-asparagine [extracellular] <-> L-asparagine [periplasm]. L-asparagine diffusion extracellular to periplasm, no gene assigned.
- L-asparagine [periplasm] + H+ [periplasm] <-> L-asparagine [cytoplasm] + H+ [cytoplasm]. L-asparagine reversible transport via proton symport, periplasmatic, no gene assigned.
- arsenite [extracellular] <-> arsenite [periplasm]. arsenite diffusion extracellular to periplasm, no gene assigned.
- arsenite [periplasm] <-> arsenite [cytoplasm]. arsenite transport via diffusion, periplasmatic, no gene assigned.
- arsenate [extracellular] <-> arsenate [periplasm]. arsenate diffusion extracellular to periplasm, no gene assigned.
- arsenate [periplasm] <-> arsenate [cytoplasm]. Arsenate transport via permease, periplasmatic, no gene assigned.
- L-aspartate [extracellular] <-> L-aspartate [periplasm]. L-aspartate diffusion extracellular to periplasm, no gene assigned.
- L-aspartate [periplasm] + ATP [cytoplasm] + H2O [cytoplasm] -> ADP [cytoplasm] + L-aspartate [cytoplasm] + H+ [cytoplasm] + phosphate [cytoplasm]. L-aspartate transport via ABC system, periplasmatic (EC 3.6.3.21), no gene assigned.
- L-aspartate [periplasm] + H+ [periplasm] <-> L-aspartate [cytoplasm] + H+ [cytoplasm]. L-aspartate reversible transport via proton symport, periplasmatic, no gene assigned.
- L-aspartate [periplasm] + 2 H+ [periplasm] -> L-aspartate [cytoplasm] + 2 H+ [cytoplasm]. Aspartate transport via proton symport (2 H) irreversible, periplasmatic, no gene assigned.
- (R)-3-hydroxybutyrate [extracellular] <-> (R)-3-hydroxybutyrate [periplasm]. (R)-3-hydroxybutyrate diffusion extracellular to periplasm, no gene assigned.
- (R)-3-hydroxybutyrate [periplasm] <-> (R)-3-hydroxybutyrate [cytoplasm]. Transport of (R)-3-hydroxybutanoate [extraorganism-cytosol](passive), periplasmatic, no gene assigned.
- Biotin [extracellular] <-> Biotin [periplasm]. Biotin diffusion extracellular to periplasm, no gene assigned.
- Biotin [periplasm] <-> Biotin [cytoplasm]. Biotin uptake via permease (reversible), periplasmatic, no gene assigned.
- butanesulfonate [extracellular] <-> butanesulfonate [periplasm]. butanesulfonate diffusion extracellular to periplasm, no gene assigned.
- ATP [cytoplasm] + butanesulfonate [periplasm] + H2O [cytoplasm] -> ADP [cytoplasm] + butanesulfonate [cytoplasm] + H+ [cytoplasm] + phosphate [cytoplasm]. butanesulfonate transport via ABC system, periplasmatic, no gene assigned.
- Butyrate [extracellular] <-> Butyrate [periplasm]. butyrate diffusion extracellular to periplasm, no gene assigned.
- Butyrate [periplasm] + H+ [periplasm] <-> Butyrate [cytoplasm] + H+ [cytoplasm]. Butyrate Transport via Proton Symport, Reversible, periplasmatic, no gene assigned.
- Benzamide [periplasm] + H+ [periplasm] <-> Benzamide [cytoplasm] + H+ [cytoplasm]. Benzamide transport via proton symport, periplasm, no gene assigned.
- benzoate [cytoplasm] -> benzoate [periplasm]. beta-glucuronidase reaction product export Benzoate, periplasmatic, no gene assigned.
- benzoate [extracellular] <-> benzoate [periplasm]. benzoate diffusion extracellular to periplasm, no gene assigned.
- calcium(2+) [extracellular] <-> calcium(2+) [periplasm]. calcium(2+) diffusion extracellular to periplasm (EC 3.6.3.8), no gene assigned.
- calcium(2+) [periplasm] + H+ [cytoplasm] -> calcium(2+) [cytoplasm] + H+ [periplasm]. Calcium transport via proton antiport, irreversible, periplasmatic, no gene assigned.
- Cob(I)alamin [extracellular] <-> Cob(I)alamin [periplasm]. Cob(I)alamin diffusion extracellular to periplasm, no gene assigned.
- ATP [cytoplasm] + Cob(I)alamin [periplasm] + H2O [cytoplasm] -> ADP [cytoplasm] + Cob(I)alamin [cytoplasm] + H+ [cytoplasm] + phosphate [cytoplasm]. Cob(1)alamin transport via ABC system, periplasmatic (EC 3.6.3.33), no gene assigned.
- Cob(II)alamin [extracellular] <-> Cob(II)alamin [periplasm]. Cob(II)alamin diffusion extracellular to periplasm, no gene assigned.
- ATP [cytoplasm] + Cob(II)alamin [periplasm] + H2O [cytoplasm] -> ADP [cytoplasm] + Cob(II)alamin [cytoplasm] + H+ [cytoplasm] + phosphate [cytoplasm]. Cob(II)alamin transport via ABC system, periplasmatic, no gene assigned.
- ATP [cytoplasm] + Cadmium [cytoplasm] + H2O [cytoplasm] -> ADP [cytoplasm] + Cadmium [periplasm] + H+ [cytoplasm] + phosphate [cytoplasm]. cadmium transport out via ABC system, periplasmatic, no gene assigned.
- Cadmium [extracellular] <-> Cadmium [periplasm]. Cadmium diffusion extracellular to periplasm, no gene assigned.
- L-cysteinylglycine [extracellular] <-> L-cysteinylglycine [periplasm]. L-cysteinylglycine diffusion extracellular to periplasm, no gene assigned.
- ATP [cytoplasm] + L-cysteinylglycine [periplasm] + H2O [cytoplasm] -> ADP [cytoplasm] + L-cysteinylglycine [cytoplasm] + H+ [cytoplasm] + phosphate [cytoplasm]. L-cysteinylglycine transport via ABC system, periplasmatic, no gene assigned.
- Chloramphenicol [extracellular] <-> Chloramphenicol [periplasm]. Chloramphenicol diffusion extracellular to periplasm, no gene assigned.
- Chloramphenicol [periplasm] <-> Chloramphenicol [cytoplasm]. Chloramphenicol transport, reversible, hypothetical reaction, periplasmatic, no gene assigned.
- Choline [extracellular] <-> Choline [periplasm]. Choline diffusion extracellular to periplasm, no gene assigned.
- Choline [periplasm] + H+ [periplasm] <-> Choline [cytoplasm] + H+ [cytoplasm]. choline transport via proton symport, reversible, periplasmatic, no gene assigned.
- Citrate [extracellular] <-> Citrate [periplasm]. Citrate diffusion extracellular to periplasm, no gene assigned.
- Citrate [periplasm] + H+ [periplasm] -> Citrate [cytoplasm] + H+ [cytoplasm]. citrate transport in via proton symport, periplasmatic, no gene assigned.
- ATP [cytoplasm] + 2 Citrate [periplasm] + Fe3+ [periplasm] + H2O [cytoplasm] -> ADP [cytoplasm] + 2 Citrate [cytoplasm] + Fe3+ [cytoplasm] + H+ [cytoplasm] + phosphate [cytoplasm]. iron (III) dicitrate transport via ABC system, periplasmatic, no gene assigned.
- Chloride [extracellular] <-> Chloride [periplasm]. Chloride diffusion extracellular to periplasm, no gene assigned.
- Chloride [periplasm] <-> Chloride [cytoplasm]. Major Facilitator(MFS) TCDB:2.A.1.14.6, periplasmatic, no gene assigned.
- CO2 [extracellular] <-> CO2 [periplasm]. carbon dioxide diffusion extracellular to periplasm, no gene assigned.
- CO2 [periplasm] <-> CO2 [cytoplasm]. CO2 Transporter via Diffusion, periplasmatic, no gene assigned.
- Co2+ [extracellular] <-> Co2+ [periplasm]. Co2+ diffusion extracellular to periplasm, no gene assigned.
- Co2+ [cytoplasm] <-> Co2+ [periplasm]. cobalt transport in/out via permease (no H+), periplasmatic, no gene assigned.
- cytosine [extracellular] <-> cytosine [periplasm]. cytosine diffusion extracellular to periplasm, no gene assigned.
- cytosine [periplasm] + H+ [periplasm] -> cytosine [cytoplasm] + H+ [cytoplasm]. cytosine transport in via proton symport, periplasmatic, no gene assigned.
- Cu2+ [extracellular] <-> Cu2+ [periplasm]. Cu2+ diffusion extracellular to periplasm, no gene assigned.
- ATP [cytoplasm] + Cu2+ [periplasm] + H2O [cytoplasm] -> ADP [cytoplasm] + Cu2+ [cytoplasm] + H+ [cytoplasm] + phosphate [cytoplasm]. Copper transport via ABC system, periplasmatic, no gene assigned.
- ATP [cytoplasm] + Cu2+ [cytoplasm] + H2O [cytoplasm] -> ADP [cytoplasm] + Cu2+ [periplasm] + H+ [cytoplasm] + phosphate [cytoplasm]. Copper export via ATPase, periplasmatic, no gene assigned.
- Cyanate [extracellular] <-> Cyanate [periplasm]. Cyanate diffusion extracellular to periplasm, no gene assigned.
- Cyanate [periplasm] + H+ [periplasm] -> Cyanate [cytoplasm] + H+ [cytoplasm]. Cyanate transport via proton symport, periplasmatic, no gene assigned.
- Clonazepam [extracellular] <-> Clonazepam [periplasm]. Clonazepam diffusion extracellular to periplasm, no gene assigned.
- Clonazepam [periplasm] <-> Clonazepam [cytoplasm]. Clonazepam transport, reversible, hypothetical reaction, periplasmatic, no gene assigned.
- 5,6-Dihydro-5-fluorouracil [extracellular] <-> 5,6-Dihydro-5-fluorouracil [periplasm]. 5,6-Dihydro-5-fluorouracil diffusion extracellular to periplasm, no gene assigned.
- 5,6-Dihydro-5-fluorouracil [periplasm] <-> 5,6-Dihydro-5-fluorouracil [cytoplasm]. 5,6-Dihydro 5-Fluoro Uracil Transport via Faciliated Diffusion, periplasmatic, no gene assigned.
- 2-deoxy-D-ribose [extracellular] <-> 2-deoxy-D-ribose [periplasm]. 2-deoxy-D-ribose diffusion extracellular to periplasm, no gene assigned.
- ATP [cytoplasm] + 2-deoxy-D-ribose [periplasm] + H2O [cytoplasm] -> ADP [cytoplasm] + 2-deoxy-D-ribose [cytoplasm] + H+ [cytoplasm] + phosphate [cytoplasm]. Deoxyribose transport via ABC system, periplasmatic, no gene assigned.
- Ethanolamine [extracellular] <-> Ethanolamine [periplasm]. etha[c] diffusion extracellular to periplasm, no gene assigned.
- Ethanolamine [periplasm] + H+ [periplasm] -> Ethanolamine [cytoplasm] + H+ [cytoplasm]. Ethanolamine transport in via proton symport, periplasmatic, no gene assigned.
- ethanesulfonate [extracellular] <-> ethanesulfonate [periplasm]. ethanesulfonate diffusion extracellular to periplasm, no gene assigned.
- ATP [cytoplasm] + ethanesulfonate [periplasm] + H2O [cytoplasm] -> ADP [cytoplasm] + ethanesulfonate [cytoplasm] + H+ [cytoplasm] + phosphate [cytoplasm]. ethanesulfonate transport via ABC system, periplasmatic, no gene assigned.
- 5-Fluorocytosine [extracellular] <-> 5-Fluorocytosine [periplasm]. 5-Fluorocytosine diffusion extracellular to periplasm, no gene assigned.
- 5-Fluorocytosine [periplasm] <-> 5-Fluorocytosine [cytoplasm]. 5-fluorocytosine transport via Faciliated Diffusion, periplasmatic, no gene assigned.
- Fe2+ [extracellular] <-> Fe2+ [periplasm]. Fe2+ diffusion extracellular to periplasm, no gene assigned.
- ATP [cytoplasm] + Fe2+ [periplasm] + H2O [cytoplasm] -> ADP [cytoplasm] + Fe2+ [cytoplasm] + H+ [cytoplasm] + phosphate [cytoplasm]. iron (II) transport via ABC system, periplasmatic, no gene assigned.
- Fe3+ [extracellular] <-> Fe3+ [periplasm]. Fe3+ diffusion extracellular to periplasm, no gene assigned.
- ATP [cytoplasm] + Fe3+ [periplasm] + H2O [cytoplasm] -> ADP [cytoplasm] + Fe3+ [cytoplasm] + H+ [cytoplasm] + phosphate [cytoplasm]. iron (III) transport via ABC system, periplasmatic (EC 3.6.3.30), no gene assigned.
- Fe3+ [periplasm] -> Fe3+ [cytoplasm]. iron III transport, periplasmatic, no gene assigned.
- D-Fructose [extracellular] <-> D-Fructose [periplasm]. D-Fructose diffusion extracellular to periplasm, no gene assigned.
- D-Fructose [periplasm] + Phosphoenolpyruvate [cytoplasm] -> D-Fructose 1-phosphate [cytoplasm] + Pyruvate [cytoplasm]. D-fructose transport via PEP:Pyr PTS, periplasmatic, no gene assigned.
- Fumarate [extracellular] <-> Fumarate [periplasm]. Fumarate diffusion extracellular to periplasm, no gene assigned.
- Fumarate [periplasm] + 2 H+ [periplasm] -> Fumarate [cytoplasm] + 2 H+ [cytoplasm]. Fumarate transport via proton symport (2 H), periplasmatic, no gene assigned.
- Fumarate [periplasm] + H+ [periplasm] <-> Fumarate [cytoplasm] + H+ [cytoplasm]. fumarate reversible transport via symport, periplasmatic, no gene assigned.
- D-Galactonate [extracellular] <-> D-Galactonate [periplasm]. D-Galactonate diffusion extracellular to periplasm, no gene assigned.
- D-Galactonate [periplasm] + H+ [periplasm] <-> D-Galactonate [cytoplasm] + H+ [cytoplasm]. D-galactonate transport via proton symport, reversible, periplasmatic, no gene assigned.
- D-Galactarate [extracellular] <-> D-Galactarate [periplasm]. D-Galactarate diffusion extracellular to periplasm, no gene assigned.
- D-Galactarate [periplasm] + H+ [periplasm] <-> D-Galactarate [cytoplasm] + H+ [cytoplasm]. galactarate transport in via proton symport, periplasmatic, no gene assigned.
- galactitol [extracellular] <-> galactitol [periplasm]. galactitol diffusion extracellular to periplasm, no gene assigned.
- galactitol [periplasm] + Phosphoenolpyruvate [cytoplasm] -> Galactitol 1-phosphate [cytoplasm] + Pyruvate [cytoplasm]. Galactitol transport via PEP:Pyr PTS, periplasmatic, no gene assigned.
- D-Galacturonate [cytoplasm] + H+ [cytoplasm] <-> D-Galacturonate [periplasm] + H+ [periplasm]. galacturonate transport in via proton symport, periplasmatic, no gene assigned.
- D-Galacturonate [extracellular] <-> D-Galacturonate [periplasm]. D-Galacturonate diffusion extracellular to periplasm, no gene assigned.
- D-Galactose [extracellular] <-> D-Galactose [periplasm]. D-Galactose diffusion extracellular to periplasm, no gene assigned.
- ATP [cytoplasm] + D-Galactose [periplasm] + H2O [cytoplasm] -> ADP [cytoplasm] + D-Galactose [cytoplasm] + H+ [cytoplasm] + phosphate [cytoplasm]. D-galactose transport via ABC system, periplasmatic (EC 3.6.3.17), no gene assigned.
- D-Glucosamine [extracellular] <-> D-Glucosamine [periplasm]. D-Glucosamine diffusion extracellular to periplasm, no gene assigned.
- D-Glucosamine [periplasm] + Phosphoenolpyruvate [cytoplasm] -> D-Glucosamine 6-phosphate [cytoplasm] + Pyruvate [cytoplasm]. D-glucosamine transport via PEP:Pyr PTS, periplasmatic, no gene assigned.
- glycolaldehyde [extracellular] <-> glycolaldehyde [periplasm]. glycolaldehyde diffusion extracellular to periplasm, no gene assigned.
- glycolaldehyde [periplasm] <-> glycolaldehyde [cytoplasm]. Glycoaldehydye reversible transport, periplasmatic, no gene assigned.
- D-gluconate [extracellular] <-> D-gluconate [periplasm]. D-gluconate diffusion extracellular to periplasm, no gene assigned.
- D-gluconate [periplasm] + H+ [periplasm] <-> D-gluconate [cytoplasm] + H+ [cytoplasm]. D-gluconate transport via proton symport, reversible, periplasmatic, no gene assigned.
- D-glucarate(2-) [extracellular] <-> D-glucarate(2-) [periplasm]. D-glucarate(2-) diffusion extracellular to periplasm, no gene assigned.
- D-glucarate(2-) [periplasm] + H+ [periplasm] <-> D-glucarate(2-) [cytoplasm] + H+ [cytoplasm]. glucarate transport in via proton symport, periplasmatic, no gene assigned.
- D-glucuronate [extracellular] <-> D-glucuronate [periplasm]. D-glucuronate diffusion extracellular to periplasm, no gene assigned.
- D-glucuronate [periplasm] + H+ [periplasm] <-> D-glucuronate [cytoplasm] + H+ [cytoplasm]. glucuronate transport in via proton symport, periplasmatic, no gene assigned.
- D-glucose [extracellular] <-> D-glucose [periplasm]. D-glucose diffusion extracellular to periplasm, no gene assigned.
- ATP [cytoplasm] + D-glucose [periplasm] + H2O [cytoplasm] -> ADP [cytoplasm] + D-glucose [cytoplasm] + H+ [cytoplasm] + phosphate [cytoplasm]. D-glucose transport via ABC system, periplasmatic (EC 3.6.3.17), no gene assigned.
- D-glucose [periplasm] + Phosphoenolpyruvate [cytoplasm] -> D-Glucose 6-phosphate [cytoplasm] + Pyruvate [cytoplasm]. D-glucose transport via PEP:Pyr PTS, periplasmatic, no gene assigned.
- L-glutamine [extracellular] <-> L-glutamine [periplasm]. L-glutamine diffusion extracellular to periplasm, no gene assigned.
- L-glutamate [extracellular] <-> L-glutamate [periplasm]. L-glutamate diffusion extracellular to periplasm, no gene assigned.
- ATP [cytoplasm] + L-glutamate [periplasm] + H2O [cytoplasm] -> ADP [cytoplasm] + L-glutamate [cytoplasm] + H+ [cytoplasm] + phosphate [cytoplasm]. L-glutamate transport via ABC system, periplasmatic (EC 3.6.3.21), no gene assigned.
- L-glutamate [periplasm] + H+ [periplasm] <-> L-glutamate [cytoplasm] + H+ [cytoplasm]. L-glutamate transport via proton symport, reversible, periplasmatic, no gene assigned.
- L-glutamate [periplasm] + Sodium [periplasm] -> L-glutamate [cytoplasm] + Sodium [cytoplasm]. Major Facilitator (Mfs) Tcdb:2.A.18.6.3, periplasmatic, no gene assigned.
- Glycyl-L-asparagine [extracellular] <-> Glycyl-L-asparagine [periplasm]. Glycyl-L-asparagine diffusion extracellular to periplasm, no gene assigned.
- ATP [cytoplasm] + Glycyl-L-asparagine [periplasm] + H2O [cytoplasm] -> ADP [cytoplasm] + Glycyl-L-asparagine [cytoplasm] + H+ [cytoplasm] + phosphate [cytoplasm]. Glycyl-L-asparagine transport via ABC system, periplasmatic, no gene assigned.
- Glycyl-L-aspartate [extracellular] <-> Glycyl-L-aspartate [periplasm]. Glycyl-L-aspartate diffusion extracellular to periplasm, no gene assigned.
- ATP [cytoplasm] + Glycyl-L-aspartate [periplasm] + H2O [cytoplasm] -> ADP [cytoplasm] + Glycyl-L-aspartate [cytoplasm] + H+ [cytoplasm] + phosphate [cytoplasm]. Glycyl-L-aspartate transport via ABC system, periplasmatic, no gene assigned.
- glycine betaine [extracellular] <-> glycine betaine [periplasm]. glycine betaine diffusion extracellular to periplasm, no gene assigned.
- ATP [cytoplasm] + glycine betaine [periplasm] + H2O [cytoplasm] -> ADP [cytoplasm] + glycine betaine [cytoplasm] + H+ [cytoplasm] + phosphate [cytoplasm]. Glycine betaine transport via ABC system, periplasmatic, no gene assigned.
- Glycerol 3-phosphate [extracellular] <-> Glycerol 3-phosphate [periplasm]. Glycerol 3-phosphate diffusion extracellular to periplasm, no gene assigned.
- ATP [cytoplasm] + Glycerol 3-phosphate [periplasm] + H2O [cytoplasm] -> ADP [cytoplasm] + Glycerol 3-phosphate [cytoplasm] + H+ [cytoplasm] + phosphate [cytoplasm]. sn-Glycerol 3-phosphate transport via ABC system, periplasmatic (EC 3.6.3.20), no gene assigned.
- Glycerol 3-phosphate [periplasm] + H+ [periplasm] -> Glycerol 3-phosphate [cytoplasm] + H+ [cytoplasm]. glycerol-3-phosphate transport in via proton symport irreversible, periplasmatic, no gene assigned.
- Gly-Cys [extracellular] <-> Gly-Cys [periplasm]. Gly-Cys diffusion extracellular to periplasm, no gene assigned.
- ATP [cytoplasm] + Gly-Cys [periplasm] + H2O [cytoplasm] -> ADP [cytoplasm] + Gly-Cys [cytoplasm] + H+ [cytoplasm] + phosphate [cytoplasm]. Gly-Cys ABC transporter, periplasmatic, no gene assigned.
- Glycerol [extracellular] <-> Glycerol [periplasm]. Glycerol diffusion extracellular to periplasm, no gene assigned.
- Glycerol [cytoplasm] <-> Glycerol [periplasm]. Glycerol Transport via Channel, periplasmatic, no gene assigned.
- Glycyl-L-glutamine [extracellular] <-> Glycyl-L-glutamine [periplasm]. Glycyl-L-glutamine diffusion extracellular to periplasm, no gene assigned.
- ATP [cytoplasm] + Glycyl-L-glutamine [periplasm] + H2O [cytoplasm] -> ADP [cytoplasm] + Glycyl-L-glutamine [cytoplasm] + H+ [cytoplasm] + phosphate [cytoplasm]. Glycyl-L-glutamine transport via ABC system, periplasmatic, no gene assigned.
- Glycyl-L-glutamate [extracellular] <-> Glycyl-L-glutamate [periplasm]. Glycyl-L-glutamate diffusion extracellular to periplasm, no gene assigned.
- ATP [cytoplasm] + Glycyl-L-glutamate [periplasm] + H2O [cytoplasm] -> ADP [cytoplasm] + Glycyl-L-glutamate [cytoplasm] + H+ [cytoplasm] + phosphate [cytoplasm]. Glycyl-L-glutamate transport via ABC system, periplasmatic, no gene assigned.
- Glycylleucine [extracellular] <-> Glycylleucine [periplasm]. Glycylleucine diffusion extracellular to periplasm, no gene assigned.
- Glycylleucine [periplasm] + H+ [periplasm] -> Glycylleucine [cytoplasm] + H+ [cytoplasm]. Transport of Glycylleucine by the Apical Pept1 Amino Acid Transporters, periplasmatic, no gene assigned.
- Glycyl-L-methionine [extracellular] <-> Glycyl-L-methionine [periplasm]. Glycyl-L-methionine diffusion extracellular to periplasm, no gene assigned.
- ATP [cytoplasm] + Glycyl-L-methionine [periplasm] + H2O [cytoplasm] -> ADP [cytoplasm] + Glycyl-L-methionine [cytoplasm] + H+ [cytoplasm] + phosphate [cytoplasm]. Glycyl-L-methionine transport via ABC system, periplasmatic, no gene assigned.
- Glycylphenylalanine [extracellular] <-> Glycylphenylalanine [periplasm]. Glycylphenylalanine diffusion extracellular to periplasm, no gene assigned.
- ATP [cytoplasm] + Glycylphenylalanine [periplasm] + H2O [cytoplasm] -> ADP [cytoplasm] + Glycylphenylalanine [cytoplasm] + H+ [cytoplasm] + phosphate [cytoplasm]. Glycyl-L-phenylalanine transport via ABC system, periplasmatic, no gene assigned.
- Glycylproline [extracellular] <-> Glycylproline [periplasm]. Glycylproline diffusion extracellular to periplasm, no gene assigned.